A KEGG organism pathway
Organism: Pandoraea pnomenusa 3kgm (Prokaryotes > Bacteria > Betaproteobacteria > Pandoraea)
Projected from a reference pathway through KEGG orthologs, so not all of it need apply to this organism.

## Reaction sequence 1
1. L-Aspartate => 4-Phospho-L-aspartate. ATP + L-Aspartate <=> ADP + 4-Phospho-L-aspartate (R00480, EC 2.7.2.4). Catalysed by aspartate kinase: U875_14715.
2. 4-Phospho-L-aspartate => L-Aspartate 4-semialdehyde. L-Aspartate 4-semialdehyde + Orthophosphate + NADP+ <=> 4-Phospho-L-aspartate + NADPH + H+ (R02291, EC 1.2.1.11). Catalysed by aspartate-semialdehyde dehydrogenase: U875_14865.
3. L-Aspartate 4-semialdehyde <=> L-Homoserine. L-Homoserine + NAD+ <=> L-Aspartate 4-semialdehyde + NADH + H+ (R01773, EC 1.1.1.3). Catalysed by homoserine dehydrogenase: U875_13275. Alternatively: L-Homoserine + NADP+ <=> L-Aspartate 4-semialdehyde + NADPH + H+ (R01775, EC 1.1.1.3). Catalysed by homoserine dehydrogenase: U875_13275.
4. L-Homoserine => O-Phospho-L-homoserine. ATP + L-Homoserine <=> ADP + O-Phospho-L-homoserine (R01771, EC 2.7.1.39). Catalysed by homoserine kinase type II: U875_07945.
5. O-Phospho-L-homoserine => L-Threonine. O-Phospho-L-homoserine + H2O <=> L-Threonine + Orthophosphate (R01466, EC 4.2.3.1). Catalysed by threonine synthase: U875_13270.

## Reaction sequence 2
1. 3-Phospho-D-glycerate <=> 3-Phosphonooxypyruvate. 3-Phospho-D-glycerate + NAD+ <=> 3-Phosphonooxypyruvate + NADH + H+ (R01513, EC 1.1.1.95). Catalysed by D-3-phosphoglycerate dehydrogenase / 2-oxoglutarate reductase: U875_23000.
2. 3-Phosphonooxypyruvate <=> O-Phospho-L-serine. O-Phospho-L-serine + 2-Oxoglutarate <=> 3-Phosphonooxypyruvate + L-Glutamate (R04173, EC 2.6.1.52). Catalysed by phosphoserine aminotransferase: U875_17760.
3. O-Phospho-L-serine => L-Serine. O-Phospho-L-serine + H2O <=> L-Serine + Orthophosphate (R00582, EC 3.1.3.3). Catalysed by phosphoserine phosphatase: U875_10080.

## Reaction sequence 3
1. Glycine + Lipoylprotein <=> [Protein]-S8-aminomethyldihydrolipoyllysine + CO2 (R03425, EC 1.4.4.2). Catalysed by glycine cleavage system P protein (glycine dehydrogenase): U875_24275.
2. [Protein]-S8-aminomethyldihydrolipoyllysine + Tetrahydrofolate <=> Dihydrolipoylprotein + 5,10-Methylenetetrahydrofolate + Ammonia (R04125, EC 2.1.2.10). Catalysed by glycine cleavage system T protein (aminomethyltransferase): U875_24265.
3. Dihydrolipoylprotein => Lipoylprotein. Dihydrolipoylprotein + NAD+ <=> Lipoylprotein + NADH + H+ (R03815, EC 1.8.1.4). Catalysed by dihydrolipoyl dehydrogenase: U875_09845, U875_14380.
4. From the substrate of step 2: Glycine + Tetrahydrofolate => Ammonia + 5,10-Methylenetetrahydrofolate. Glycine + Tetrahydrofolate + NAD+ <=> 5,10-Methylenetetrahydrofolate + Ammonia + CO2 + NADH + H+ (R01221, EC 1.4.1.27). Catalysed by glycine cleavage system P protein (glycine dehydrogenase): U875_24275; dihydrolipoyl dehydrogenase: U875_09845, U875_14380; glycine cleavage system T protein (aminomethyltransferase): U875_24265; glycine cleavage system H protein: U875_24270.

## Reaction sequence 4 (genes listed for only part of it)
1. Ectoine => N(alpha)-Acetyl-L-2,4-diaminobutyrate. Reaction R09800. No gene is listed for this step.
2. N(alpha)-Acetyl-L-2,4-diaminobutyrate => L-2,4-Diaminobutanoate. N(alpha)-Acetyl-L-2,4-diaminobutyrate + H2O <=> L-2,4-Diaminobutanoate + Acetate (R09801, EC 3.5.1.125). Catalysed by N2-acetyl-L-2,4-diaminobutanoate deacetylase: U875_08125.
3. L-2,4-Diaminobutanoate => L-Aspartate 4-semialdehyde. L-Glutamate + L-Aspartate 4-semialdehyde <=> 2-Oxoglutarate + L-2,4-Diaminobutanoate (R06977, EC 2.6.1.76). Catalysed by L-2,4-diaminobutyrate transaminase: U875_08140.
4. L-Aspartate 4-semialdehyde => L-Aspartate. L-Aspartate 4-semialdehyde + NAD+ + H2O <=> L-Aspartate + NADH + H+ (R09805, EC 1.2.1.-). Catalysed by aspartate-semialdehyde dehydrogenase: U875_08135.

## Further reactions
  Glycine <=> L-Serine. 5,10-Methylenetetrahydrofolate + Glycine + H2O <=> Tetrahydrofolate + L-Serine (R00945, EC 2.1.2.1). Catalysed by glycine hydroxymethyltransferase: glyA (U875_06815).
  L-Serine => Pyruvate. L-Serine <=> Pyruvate + Ammonia (R00220, EC 4.3.1.17, 4.3.1.19). Catalysed by L-serine dehydratase: U875_24280; threonine dehydratase: U875_10105, U875_19775.
  Betaine aldehyde => Betaine. Betaine aldehyde + NAD+ + H2O <=> Betaine + NADH + 2 H+ (R02565, EC 1.2.1.8). Catalysed by betaine-aldehyde dehydrogenase: U875_07725.
  Betaine aldehyde => Betaine. Betaine aldehyde + NADP+ + H2O <=> Betaine + NADPH + 2 H+ (R02566, EC 1.2.1.8). Catalysed by betaine-aldehyde dehydrogenase: U875_07725.
  (2S,3S)-2-Acetamido-3-hydroxy-4-aminobutyrate => 4-Amino-L-allothreonine. (2S,3S)-2-Acetamido-3-hydroxy-4-aminobutyrate + H2O <=> 4-Amino-L-allothreonine + Acetate (R13639, EC 3.5.1.125). Catalysed by N2-acetyl-L-2,4-diaminobutanoate deacetylase: U875_08125.
  L-Threonine <=> Glycine. L-Threonine <=> Glycine + Acetaldehyde (R00751, EC 4.1.2.48). Catalysed by threonine aldolase: U875_25645.
  Glycine => Glyoxylate. Glycine + H2O + Oxygen <=> Glyoxylate + Ammonia + Hydrogen peroxide (R00366, EC 1.4.3.3). Catalysed by D-amino-acid oxidase: U875_21155.
  Glycine <=> L-2-Amino-3-oxobutanoic acid. Acetyl-CoA + Glycine <=> CoA + L-2-Amino-3-oxobutanoic acid (R00371, EC 2.3.1.29). Catalysed by glycine C-acetyltransferase: U875_02610, U875_08660.
  Glycine <=> Glyoxylate. Glycine + 2-Oxoglutarate <=> Glyoxylate + L-Glutamate (R00372, EC 2.6.1.44). Catalysed by alanine-glyoxylate transaminase / serine-glyoxylate transaminase / serine-pyruvate transaminase: U875_06480.
  Glycine <=> L-Allothreonine. L-Allothreonine <=> Glycine + Acetaldehyde (R06171, EC 4.1.2.48). Catalysed by threonine aldolase: U875_25645.
  L-Threonine => 2-Oxobutanoate. L-Threonine <=> 2-Oxobutanoate + Ammonia (R00996, EC 4.3.1.19). Catalysed by threonine dehydratase: U875_10105, U875_19775.
  L-Serine <=> Hydroxypyruvate. L-Serine + Pyruvate <=> Hydroxypyruvate + L-Alanine (R00585, EC 2.6.1.51). Catalysed by alanine-glyoxylate transaminase / serine-glyoxylate transaminase / serine-pyruvate transaminase: U875_06480.
  L-Serine <=> Glycine. L-Serine + Glyoxylate <=> Hydroxypyruvate + Glycine (R00588, EC 2.6.1.45). Catalysed by alanine-glyoxylate transaminase / serine-glyoxylate transaminase / serine-pyruvate transaminase: U875_06480.
  D-Serine <=> Pyruvate. D-Serine <=> Pyruvate + Ammonia (R00221, EC 4.3.1.18). Catalysed by D-serine dehydratase: U875_16155.
  L-Serine => Phosphatidylserine. CDP-diacylglycerol + L-Serine <=> CMP + Phosphatidylserine (R01800, EC 2.7.8.8). Catalysed by CDP-diacylglycerol---serine O-phosphatidyltransferase: U875_09005.
  L-Serine => L-Tryptophan. L-Serine + Indoleglycerol phosphate <=> L-Tryptophan + D-Glyceraldehyde 3-phosphate + H2O (R02722, EC 4.2.1.20). Catalysed by tryptophan synthase alpha chain: U875_14835; tryptophan synthase beta chain: U875_14845.
  D-Glycerate <=> Hydroxypyruvate. D-Glycerate + NAD+ <=> Hydroxypyruvate + NADH + H+ (R01388, EC 1.1.1.81). Catalysed by glyoxylate/hydroxypyruvate/2-ketogluconate reductase: U875_03370; glyoxylate/hydroxypyruvate reductase: U875_08120, U875_21725.
  D-Glycerate <=> Hydroxypyruvate. D-Glycerate + NADP+ <=> Hydroxypyruvate + NADPH + H+ (R01392, EC 1.1.1.79, 1.1.1.81). Catalysed by glyoxylate/hydroxypyruvate/2-ketogluconate reductase: U875_03370; glyoxylate/hydroxypyruvate reductase: U875_08120, U875_21725.
  D-Glycerate => 2-Phospho-D-glycerate. D-Glycerate + ATP <=> 2-Phospho-D-glycerate + ADP (R08572, EC 2.7.1.165). Catalysed by glycerate 2-kinase: U875_08355.
  2-Phospho-D-glycerate <=> 3-Phospho-D-glycerate (R01518, EC 5.4.2.11). Catalysed by 2,3-bisphosphoglycerate-dependent phosphoglycerate mutase: gpmA (U875_21230); 2,3-bisphosphoglycerate-dependent phosphoglycerate mutase: U875_19530.

## Other genes on the map
  U875_19500: bifunctional glyoxylate/hydroxypyruvate reductase

The pathway described above: Glycine, serine and threonine metabolism - Pandoraea pnomenusa 3kgm
KEGG pathway ppk00260
Class: Metabolism > Amino acid metabolism

Serine is derived from 3-phospho-D-glycerate, an intermediate of glycolysis, and glycine is derived from serine. Threonine is an essential amino acid, which animals cannot synthesize. In bacteria and plants, threonine is derived from aspartate.

## Modules complete in this genome
  Serine biosynthesis, glycerate-3P => serine (M00020)
  Threonine biosynthesis, aspartate => homoserine => threonine (M00018)
  Glycine cleavage system (M00621)
